Path2Models BMID000000141981: Aminoacyl-tRNA biosynthesis
Organism: Bifidobacterium adolescentis (strain ATCC 15703 / DSM 20083 / NCTC 11814 / E194a)
25 reactions and 46 genes.
The model assigns no subsystems; reactions are grouped by the KEGG pathway of their KEGG reaction, so a group may be only a fragment of its pathway. Arrows are two-way because the pipeline did not curate directions.

1. 10-Formyltetrahydrofolate:L-methionyl-tRNA N-formyltransferase, EC 2.1.2.9
   (6S)-5,6,7,8-tetrahydrofolate + N-formylmethionyl-tRNA(fMet) ⇌ 10-formyltetrahydrofolate(2-) + Met-tRNA(Met)  (intracellular)
   Genes: fmt

2. L-Methionine:tRNAMet ligase (AMP-forming), EC 6.1.1.10
   H(+) + diphosphate(3-) + AMP + Met-tRNA(Met) ⇌ ATP + L-methionine zwitterion + tRNA(Met)  (intracellular)
   Genes: metG or MetaCyc_GHPT_1598_MONOMER

3. L-Cysteine:tRNA(Cys) ligase (AMP-forming), EC 6.1.1.16
   H(+) + ATP + L-cysteine zwitterion + tRNA(Cys) ⇌ diphosphate(3-) + AMP + L-cysteinyl-tRNA(Cys)  (intracellular)
   Genes: cysS or MetaCyc_GHPT_220_MONOMER

4. L-glutamate:tRNA(Glu) ligase (AMP-forming), EC 6.1.1.17, 6.1.1.24
   ATP + L-glutamate + tRNA(Glu) ⇌ diphosphate(3-) + AMP + L-glutamyl-tRNA(Glu)  (intracellular)
   Genes: gltX or BAD_RS07760 or MetaCyc_GHPT_182_MONOMER

5. Glu-tRNA(Gln):L-glutamine amido-ligase(ADP-forming), EC 6.3.5.7
   H2O + ATP + L-glutamine zwitterion + L-glutamyl-tRNA(Glu) ⇌ 2 H(+) + ADP + L-glutamate + Gln-tRNA(Gln) + phosphate  (intracellular)
   Genes: gatB or gatA or gatC or MetaCyc_GHPT_1515_MONOMER or MetaCyc_GHPT_1516_MONOMER or MetaCyc_GHPT_1517_MONOMER

6. L-Glutamine:tRNA(Gln) ligase (AMP-forming), EC 6.1.1.18
   H(+) + diphosphate(3-) + AMP + Gln-tRNA(Gln) ⇌ ATP + L-glutamine zwitterion + tRNA(Gln)  (intracellular)

7. Asp-tRNA(Asn):L-glutamine amido-ligase (ADP-forming), EC 6.3.5.6
   H2O + ATP + L-glutamine zwitterion + L-aspartyl-tRNA(Asn) ⇌ 2 H(+) + ADP + L-glutamate + Asn-tRNA(Asn) + phosphate  (intracellular)
   Genes: gatB or gatA or gatC

8. L-Asparagine:tRNA(Asn) ligase (AMP-forming), EC 6.1.1.22
   H(+) + diphosphate(3-) + AMP + Asn-tRNA(Asn) ⇌ L-asparagine zwitterion + ATP + tRNA(Asn)  (intracellular)

9. L-Glutamate:tRNA(Gln) ligase (AMP-forming), EC 6.1.1.24
   H(+) + ATP + tRNA(Gln) + L-glutamate ⇌ diphosphate(3-) + AMP + L-glutamyl-tRNA(Glu)  (intracellular)
   Genes: MetaCyc_GHPT_182_MONOMER

10. L-Isoleucine:tRNA(Ile) ligase (AMP-forming), EC 6.1.1.5
   H(+) + diphosphate(3-) + AMP + L-isoleucyl-tRNA(Ile) ⇌ L-isoleucine zwitterion + ATP + tRNA(Ile)  (intracellular)
   Genes: ileS or MetaCyc_GHPT_1235_MONOMER

11. L-Histidine:tRNA(His) ligase (AMP-forming), EC 6.1.1.21
   H(+) + diphosphate(3-) + AMP + L-histidyl-tRNA(His) ⇌ L-histidine zwitterion + ATP + tRNA(His)  (intracellular)
   Genes: hisS or MetaCyc_GHPT_605_MONOMER

12. L-Phenylalanine:tRNA(Ala) ligase (AMP-forming), EC 6.1.1.20
   H(+) + diphosphate(3-) + AMP + L-phenylalanyl-tRNA(Phe) ⇌ ATP + tRNA(Phe) + L-phenylalanine  (intracellular)
   Genes: pheT or pheS or MetaCyc_GHPT_974_MONOMER or MetaCyc_GHPT_975_MONOMER

13. L-Arginine:tRNA(Arg) ligase (AMP-forming), EC 6.1.1.19
   2 H(+) + diphosphate(3-) + AMP + Arg-tRNA(Arg) ⇌ ATP + L-argininium(1+) + tRNA(Arg)  (intracellular)
   Genes: argS or MetaCyc_GHPT_1474_MONOMER

14. glycine:tRNA(Gly) ligase (AMP-forming), EC 6.1.1.14
   H(+) + diphosphate(3-) + AMP + glycyl-tRNA(Gly) ⇌ glycine + ATP + tRNA(Gly)  (intracellular)
   Genes: BAD_RS06025 or MetaCyc_GHPT_1185_MONOMER

15. L-Aspartate:tRNA(Asp) ligase (AMP-forming), EC 6.1.1.12, 6.1.1.23
   ATP + L-aspartate(1-) + tRNA(Asp) ⇌ diphosphate(3-) + AMP + L-aspartyl-tRNA(Asn)  (intracellular)
   Genes: aspS or MetaCyc_GHPT_606_MONOMER

16. L-Serine:tRNA(Ser) ligase (AMP-forming), EC 6.1.1.11
   H(+) + diphosphate(3-) + AMP + L-seryl-tRNA(Ser) ⇌ ATP + L-serine + tRNA(Ser)  (intracellular)
   Genes: serS or MetaCyc_GHPT_386_MONOMER

17. L-serine:tRNASec ligase (AMP-forming), EC 6.1.1.11
   H(+) + ATP + L-serine + tRNA(Sec) ⇌ diphosphate(3-) + AMP + L-seryl-tRNA(Sec)  (intracellular)
   Genes: serS or MetaCyc_GHPT_386_MONOMER

18. L-Valine:tRNAVal ligase (AMP-forming), EC 6.1.1.9
   H(+) + diphosphate(3-) + AMP + L-valyl-tRNA(Val) ⇌ L-valine zwitterion + ATP + tRNA(Val)  (intracellular)
   Genes: valS or MetaCyc_GHPT_1508_MONOMER

19. L-Alanine:tRNA(Ala) ligase (AMP-forming), EC 6.1.1.7
   H(+) + diphosphate(3-) + AMP + Ala-tRNA(Ala) ⇌ ATP + L-alanine zwitterion + tRNA(Ala)  (intracellular)
   Genes: alaS or MetaCyc_GHPT_735_MONOMER

20. L-Lysine:tRNALys ligase (AMP-forming), EC 6.1.1.6
   H(+) + ATP + L-lysinium(1+) + MNXM95609 ⇌ diphosphate(3-) + AMP + L-lysyl-tRNA(Lys)  (intracellular)
   Genes: lysS or MetaCyc_GHPT_395_MONOMER

21. L-Leucine:tRNA(Leu) ligase (AMP-forming), EC 6.1.1.4
   H(+) + diphosphate(3-) + AMP + Leu-tRNA(Leu) ⇌ L-leucine zwitterion + ATP + tRNA(Leu)  (intracellular)
   Genes: leuS or MetaCyc_GHPT_909_MONOMER

22. L-Threonine:tRNA(Thr) ligase (AMP-forming), EC 6.1.1.3
   H(+) + diphosphate(3-) + AMP + L-threonyl-tRNA(Thr) ⇌ L-threonine zwitterion + ATP + tRNA(Thr)  (intracellular)
   Genes: thrS or MetaCyc_GHPT_838_MONOMER

23. L-Tryptophan -tRNA(Trp) ligase (AMP-forming), EC 6.1.1.2
   H(+) + diphosphate(3-) + AMP + L-tryptophyl-tRNA(Trp) ⇌ ATP + tRNA(Trp) + L-tryptophan zwitterion  (intracellular)
   Genes: trpS or MetaCyc_GHPT_30_MONOMER

24. L-Tyrosine:tRNA(Tyr) ligase (AMP-forming), EC 6.1.1.1
   H(+) + diphosphate(3-) + AMP + L-tyrosyl-tRNA(Tyr) ⇌ ATP + L-tyrosine zwitterion + tRNA(Tyr)  (intracellular)
   Genes: tyrS or MetaCyc_GHPT_961_MONOMER

25. L-proline:tRNA(Pro) ligase (AMP-forming), EC 6.1.1.15
   H(+) + diphosphate(3-) + AMP + L-prolyl-tRNA(Pro) ⇌ L-proline + ATP + tRNA(Pro)  (intracellular)
   Genes: BAD_RS02425 or MetaCyc_GHPT_480_MONOMER